KBase model GCF_001021045.1: Glyoxylate and dicarboxylate metabolism
Organism: Corynebacterium testudinoris
6 reactions and 11 genes.
The model file names no subsystems; reactions are grouped by the subsystem or pathway that their identifiers have in BiGG, VMH, KEGG or MetaCyc, so a group may be only a fragment of its pathway.

reaction | equation | compartment | EC | gene rule | PMID
rxn00336_c0: isocitrate glyoxylate-lyase (succinate-forming) | Isocitrate <-> Succinate + Glyoxalate | cytosol | 4.1.3.1 | CTEST_RS03995 | -
rxn05734_c0: aldehyde dehydrogenase (glyoxylate, NAD) | H2O + NAD + Glyoxalate <-> NADH + 2 H+ + Oxalate | cytosol | - | CTEST_RS00900 and CTEST_RS00355 and CTEST_RS11945 | -
rxn00006_c0: hydrogen-peroxide:hydrogen-peroxide oxidoreductase | 2 H2O2 -> 2 H2O + O2 | cytosol | 1.11.1.21, 1.11.1.6 | CTEST_RS01100 | -
rxn00691_c0: 10-Formyltetrahydrofolate amidohydrolase | H2O + 10-Formyltetrahydrofolate -> Formate + H+ + Tetrahydrofolate | cytosol | 3.5.1.10 | CTEST_RS10590 | -
rxn00371_c0: Formate:NAD+ oxidoreductase | NAD + Formate -> NADH + CO2 | cytosol | 1.17.1.9, 1.2.1.2 | (CTEST_RS04580 and CTEST_RS04575) or CTEST_RS04585 or CTEST_RS02185 | -
rxn00980_c0: 2-Phosphoglycolate phosphohydrolase | H2O + 2-Phosphoglycolate -> Phosphate + Glycolate | cytosol | 3.1.3.18 | CTEST_RS09235 | -

Genes: CTEST_RS03995, CTEST_RS00900, CTEST_RS00355, CTEST_RS11945, CTEST_RS01100, CTEST_RS10590, CTEST_RS04580, CTEST_RS04575, CTEST_RS04585, CTEST_RS02185, CTEST_RS09235